# Biotin metabolism - Leptospirillum ferriphilum YSK
KEGG pathway lfp00780
Organism: Leptospirillum ferriphilum YSK (Prokaryotes > Bacteria > Nitrospirota > Leptospirillum)
Genes are placed on KEGG's reference pathway by orthology. The organism may not use every step.
Class: Metabolism > Metabolism of cofactors and vitamins

[Biotin biosynthesis, pimeloyl-ACP/CoA => biotin (module M00123, complete in this genome)]
(1) Pimeloyl-[acyl-carrier protein] => 8-Amino-7-oxononanoate. Pimeloyl-[acyl-carrier protein] + L-Alanine <=> 8-Amino-7-oxononanoate + Acyl-carrier protein + CO2 (R10124, EC 2.3.1.47). Catalysed by 8-amino-7-oxononanoate synthase: Y981_07530.
(2) New starting compound: Pimeloyl-CoA => 8-Amino-7-oxononanoate. Pimeloyl-CoA + L-Alanine <=> 8-Amino-7-oxononanoate + CoA + CO2 (R03210, EC 2.3.1.47). Catalysed by 8-amino-7-oxononanoate synthase: Y981_07530.
(3) 8-Amino-7-oxononanoate => 7,8-Diaminononanoate. S-Adenosyl-L-methionine + 8-Amino-7-oxononanoate <=> S-Adenosyl-4-methylthio-2-oxobutanoate + 7,8-Diaminononanoate (R03231, EC 2.6.1.62). Catalysed by adenosylmethionine---8-amino-7-oxononanoate aminotransferase: Y981_06055.
(4) 7,8-Diaminononanoate => Dethiobiotin. ATP + 7,8-Diaminononanoate + CO2 <=> ADP + Orthophosphate + Dethiobiotin (R03182, EC 6.3.3.3). Catalysed by dethiobiotin synthetase: Y981_07660.
(5) Dethiobiotin => Biotin. Dethiobiotin + Sulfur donor + 2 S-Adenosyl-L-methionine + 2 e- + 2 H+ <=> Biotin + 2 L-Methionine + 2 5'-Deoxyadenosine (R01078, EC 2.8.1.6). Catalysed by biotin synthase: Y981_07520.

[Pimeloyl-ACP biosynthesis, BioC-BioH pathway, malonyl-ACP => pimeloyl-ACP (module M00572, partly present)]
(1) Malonyl-[acyl-carrier protein] => Malonyl-[acp] methyl ester. Reaction R09543. No gene is listed for this step.
(2) Malonyl-[acp] methyl ester => 3-Ketoglutaryl-[acp] methyl ester. Malonyl-[acp] methyl ester + Malonyl-[acyl-carrier protein] <=> 3-Ketoglutaryl-[acp] methyl ester + CO2 + Acyl-carrier protein (R10115, EC 2.3.1.179). Catalysed by 3-oxoacyl-[acyl-carrier-protein] synthase II: Y981_10915.
(3) 3-Ketoglutaryl-[acp] methyl ester => 3-Hydroxyglutaryl-[acp] methyl ester. 3-Ketoglutaryl-[acp] methyl ester + NADPH + H+ <=> 3-Hydroxyglutaryl-[acp] methyl ester + NADP+ (R10116, EC 1.1.1.100). Catalysed by 3-oxoacyl-[acyl-carrier protein] reductase: Y981_10925.
(4) 3-Hydroxyglutaryl-[acp] methyl ester => Enoylglutaryl-[acp] methyl ester. 3-Hydroxyglutaryl-[acp] methyl ester <=> Enoylglutaryl-[acp] methyl ester + H2O (R10117, EC 4.2.1.59). Catalysed by 3-hydroxyacyl-[acyl-carrier-protein] dehydratase: Y981_05880.
(5) Enoylglutaryl-[acp] methyl ester => Glutaryl-[acp] methyl ester. Enoylglutaryl-[acp] methyl ester + NADPH + H+ <=> Glutaryl-[acp] methyl ester + NADP+ (R10118, EC 1.3.1.10). Catalysed by enoyl-[acyl-carrier protein] reductase I: Y981_04905.
(6) Glutaryl-[acp] methyl ester => 3-Ketopimeloyl-[acp] methyl ester. Glutaryl-[acp] methyl ester + Malonyl-[acyl-carrier protein] <=> 3-Ketopimeloyl-[acp] methyl ester + CO2 + Acyl-carrier protein (R10119, EC 2.3.1.179). Catalysed by 3-oxoacyl-[acyl-carrier-protein] synthase II: Y981_10915.
(7) 3-Ketopimeloyl-[acp] methyl ester => 3-Hydroxypimeloyl-[acp] methyl ester. 3-Ketopimeloyl-[acp] methyl ester + NADPH + H+ <=> 3-Hydroxypimeloyl-[acp] methyl ester + NADP+ (R10120, EC 1.1.1.100). Catalysed by 3-oxoacyl-[acyl-carrier protein] reductase: Y981_10925.
(8) 3-Hydroxypimeloyl-[acp] methyl ester => Enoylpimeloyl-[acp] methyl ester. 3-Hydroxypimeloyl-[acp] methyl ester <=> Enoylpimeloyl-[acp] methyl ester + H2O (R10121, EC 4.2.1.59). Catalysed by 3-hydroxyacyl-[acyl-carrier-protein] dehydratase: Y981_05880.
(9) Enoylpimeloyl-[acp] methyl ester => Pimeloyl-[acyl-carrier protein] methyl ester. Enoylpimeloyl-[acp] methyl ester + NADPH + H+ <=> Pimeloyl-[acyl-carrier protein] methyl ester + NADP+ (R10122, EC 1.3.1.10). Catalysed by enoyl-[acyl-carrier protein] reductase I: Y981_04905.
(10) Pimeloyl-[acyl-carrier protein] methyl ester => Pimeloyl-[acyl-carrier protein]. Reaction R09725. No gene is listed for this step.

[Further reactions]
- Pimelate => Pimeloyl-CoA. ATP + Pimelate + CoA <=> AMP + Diphosphate + Pimeloyl-CoA (R03209, EC 6.2.1.14). Catalysed by 6-carboxyhexanoate--CoA ligase: Y981_07525.
- 8-Amino-7-(carboxyamino)nonanoate => Dethiobiotin. 8-Amino-7-(carboxyamino)nonanoate + ATP <=> Dethiobiotin + ADP + Orthophosphate (R12934, EC 6.3.3.3). Catalysed by dethiobiotin synthetase: Y981_07660.
- Biotin => Biotinyl-5'-AMP. ATP + Biotin <=> Diphosphate + Biotinyl-5'-AMP (R01074, EC 6.3.4.15). Catalysed by BirA family transcriptional regulator, biotin operon repressor / biotin---[acetyl-CoA-carboxylase] ligase: Y981_05180.
- Biotinyl-5'-AMP => Holo-[carboxylase]. Biotinyl-5'-AMP + Apo-[carboxylase] <=> AMP + Holo-[carboxylase] (R05145, EC 6.3.4.15). Catalysed by BirA family transcriptional regulator, biotin operon repressor / biotin---[acetyl-CoA-carboxylase] ligase: Y981_05180.

[Modules complete in this genome]
- Biotin biosynthesis, pimeloyl-ACP/CoA => biotin (M00123)
- Biotin biosynthesis, BioW pathway, pimelate => pimeloyl-CoA => biotin (M00577)
